Organism: Rattus norvegicus
Category: Metabolic
Propagated by homology from PW026105

Summary
A triglyceride (TG, triacylglycerol, TAG, or triacylglyceride) is an ester derived from glycerol and three fatty acids. Triglycerides are the main constituents of body fat in humans and other animals, as well as vegetable fat. They are also present in the blood to enable the bidirectional transference of adipose fat and blood glucose from the liver, and are a major component of human skin oils. (Wikipedia) De novo biosynthesis of triglycerides is also known as the phosphatidic acid pathway, and it is mainly associated with the liver and adipose tissue. All membrane-localized enzymes are coloured dark green in the image. First, dihydroxyacetone phosphate (or glycerone phosphate) from glycolysis is used by the cytosolic enzyme glycerol-3-phosphate dehydrogenase [NAD(+)] to synthesize sn-glycerol 3-phosphate. Second, the mitochondrial outer membrane enzyme glycerol-3-phosphate acyltransferase esterifies an acyl-group to the sn-1 position of sn-glycerol 3-phosphate to form 1-acyl-sn-glycerol 3-phosphate (lysophosphatidic acid or LPA). The next three steps are localized to the endoplasmic reticulum membrane. The enzyme 1-acyl-sn-glycerol-3-phosphate acyltransferase converts LPA into phosphatidic acid (1,2-diacyl-sn-glycerol 3-phosphate) by esterifying an acyl-group to the sn-2 position of the glycerol backbone. Next, magnesium-dependent phosphatidate phosphatase catalyzes the conversion of phosphatidic acid into diacylglycerol. Last, the enzyme diacylglycerol O-acyltransferase synthesizes triacylglycerol from diacylglycerol and a fatty acyl-CoA.

Proteins
Glycerol-3-phosphate dehydrogenase [NAD(+)], cytoplasmic (Gpd1, Q5I0F4)

Metabolites
Adrenoyl-CoA; Coenzyme A; DG(22:4(7Z,10Z,13Z,16Z)/15:0/0:0); Dihydroxyacetone phosphate; Glycerol 3-phosphate; Hydrogen Ion; LysoPA(22:4(7Z,10Z,13Z,16Z)/0:0); NAD; NADH; PA(22:4(7Z,10Z,13Z,16Z)/15:0); Pentadecanoyl-CoA; Phosphate; Stearidonoyl-CoA; TG(22:4(7Z,10Z,13Z,16Z)/15:0/18:4(6Z,9Z,12Z,15Z)); Water

Reactions among these elements
1. Dihydroxyacetone phosphate + NADH => Glycerol 3-phosphate + NAD; catalyst: Glycerol-3-phosphate dehydrogenase [NAD(+)], cytoplasmic
2. Adrenoyl-CoA + Glycerol 3-phosphate => Coenzyme A + LysoPA(22:4(7Z,10Z,13Z,16Z)/0:0); catalyst: Glycerol-3-phosphate acyltransferase (Gpat2)
3. LysoPA(22:4(7Z,10Z,13Z,16Z)/0:0) + Pentadecanoyl-CoA => Coenzyme A + PA(22:4(7Z,10Z,13Z,16Z)/15:0); catalyst: 1-Acyl-sn-glycerol-3-phosphate acyltransferase
4. PA(22:4(7Z,10Z,13Z,16Z)/15:0) + Water => DG(22:4(7Z,10Z,13Z,16Z)/15:0/0:0) + Phosphate; catalyst: Phosphatidate phosphatase
5. DG(22:4(7Z,10Z,13Z,16Z)/15:0/0:0) + Stearidonoyl-CoA => TG(22:4(7Z,10Z,13Z,16Z)/15:0/18:4(6Z,9Z,12Z,15Z)) + Coenzyme A; catalyst: Diacylglycerol O-acyltransferase

Pathway: De Novo Triacylglycerol Biosynthesis TG(22:4(7Z,10Z,13Z,16Z)/15:0/18:4(6Z,9Z,12Z,15Z)) (PW175431)